Valine, leucine, and isoleucine metabolism in an organism or community that the file does not name
Subsystem of 5GB1_base_fermentation (xinlia/BuildGEM), a genome-scale metabolic model of an organism or community that the file does not name. It holds 8 reactions and 7 genes.
The model file names no subsystems; reactions are grouped by the subsystem or pathway that their identifiers have in BiGG, VMH, KEGG or MetaCyc, so a group may be only a fragment of its pathway.

1. threonine deaminase, EC 4.3.1.19
   L-threonine → 2-oxobutanoate + H+ + ammonia  (cytoplasm)
   Genes: METBU_RS0119530

2. ketol-acid reductoisomerase, EC 1.1.1.86
   2-aceto-2-hydroxy-butanoate + H+ + NADPH → 2,3-dihydroxy-3-methylvalerate + NADP+  (cytoplasm)
   Genes: METBU_RS0111260

3. dihydroxy-acid dehydratase (2,3-dihydroxy-3-methylpentanoate), EC 4.2.1.9
   2,3-dihydroxy-3-methylvalerate → (S)-3-methyl-2-oxopentanoate + H2O  (cytoplasm)
   Genes: METBU_RS0105850

4. acetolactate synthase, EC 2.2.1.6
   H+ + 2 pyruvate → (S)-2-acetolactate + CO2  (cytoplasm)
   Genes: METBU_RS0111265 or METBU_RS0111270

5. ketol-acid reductoisomerase (2,3-dihydroxy-3-methylbutanoate), EC 1.1.1.383, 1.1.1.86
   (S)-2-acetolactate + H+ + NADPH → 2,3-dihydroxy-3-methylbutanoate + NADP+  (cytoplasm)
   Genes: METBU_RS0111260

6. dihydroxy-acid dehydratase (2,3-dihydroxy-3-methylbutanoate), EC 4.2.1.9
   2,3-dihydroxy-3-methylbutanoate → 3-methyl-2-oxobutanoate + H2O  (cytoplasm)
   Genes: METBU_RS0105850

7. 2-isopropylmalate synthase, EC 2.3.3.13
   3-methyl-2-oxobutanoate + acetyl-CoA + H2O → (2S)-2-isopropylmalate + CoA + H+  (cytoplasm)
   Genes: METBU_RS0111245

8. 3-isopropylmalate dehydrogenase, EC 1.1.1.85
   (2R,3S)-3-isopropylmalate + NAD+ ⇌ 4-methyl-2-oxopentanoate + CO2 + NADH  (cytoplasm)
   Genes: METBU_RS0103250